A KEGG organism pathway
Organism: Pseudodesulfovibrio thermohalotolerans (Prokaryotes > Bacteria > Thermodesulfobacteriota > Pseudodesulfovibrio)
Genes are placed on KEGG's reference pathway by orthology. The organism may not use every step.
Only part of this genome's gene assignments is listed here. (part 3 of 6)

## Reaction sequence 41 (genes listed for only part of it)
(8) D-Erythrose 4-phosphate + Glycerone phosphate <=> Sedoheptulose 1,7-bisphosphate. Sedoheptulose 1,7-bisphosphate <=> Glycerone phosphate + D-Erythrose 4-phosphate (R01829, EC 4.1.2.13). Catalysed by fructose-bisphosphate aldolase, class II: LF599_14875; fructose-bisphosphate aldolase, class I: LF599_17455.
(9) From the product of step 7: D-Erythrose 4-phosphate + D-Fructose 6-phosphate <=> Sedoheptulose 7-phosphate + D-Glyceraldehyde 3-phosphate. Reaction R08575 (fsa), as in step 2 of reaction sequence 15.
(10) From the product of step 8: Sedoheptulose 1,7-bisphosphate <=> Sedoheptulose 7-phosphate. Reaction R01845.
(11) Sedoheptulose 7-phosphate + D-Glyceraldehyde 3-phosphate <=> D-Ribose 5-phosphate + D-Xylulose 5-phosphate. Reaction R01641 (tkt), as in step 3 of reaction sequence 15.
(12) D-Ribose 5-phosphate <=> D-Ribulose 5-phosphate. Reaction R01056 (rpiB), as in step 5 of reaction sequence 15.
(13) From the product of step 11: D-Xylulose 5-phosphate <=> D-Ribulose 5-phosphate. Reaction R01529 (rpe), as in step 4 of reaction sequence 15.
(14) D-Ribulose 5-phosphate <=> D-Ribulose 1,5-bisphosphate. Reaction R01523.

## Reaction sequence 42 (genes listed for only part of it)
(1) GTP <=> Formamidopyrimidine nucleoside triphosphate. GTP + H2O <=> Formamidopyrimidine nucleoside triphosphate (R00428, EC 3.5.4.16). Catalysed by GTP cyclohydrolase IB: folE2 (LF599_06300).
(2) Formamidopyrimidine nucleoside triphosphate <=> 2,5-Diaminopyrimidine nucleoside triphosphate. Formamidopyrimidine nucleoside triphosphate + H2O <=> 2,5-Diaminopyrimidine nucleoside triphosphate + Formate (R05046, EC 3.5.4.16). Catalysed by GTP cyclohydrolase IB: folE2.
(3) 2,5-Diaminopyrimidine nucleoside triphosphate <=> 2,5-Diamino-6-(5'-triphosphoryl-3',4'-trihydroxy-2'-oxopentyl)-amino-4-oxopyrimidine (R05048, EC 3.5.4.16). Catalysed by GTP cyclohydrolase IB: folE2.
(4) 2,5-Diamino-6-(5'-triphosphoryl-3',4'-trihydroxy-2'-oxopentyl)-amino-4-oxopyrimidine <=> 7,8-Dihydroneopterin 3'-triphosphate. 7,8-Dihydroneopterin 3'-triphosphate + H2O <=> 2,5-Diamino-6-(5'-triphosphoryl-3',4'-trihydroxy-2'-oxopentyl)-amino-4-oxopyrimidine (R04639, EC 3.5.4.16). Catalysed by GTP cyclohydrolase IB: folE2.
(5) 7,8-Dihydroneopterin 3'-triphosphate <=> Dihydroneopterin phosphate. Reaction R04638.
(6) Dihydroneopterin phosphate <=> 7,8-Dihydroneopterin. Reaction R04621.
- Alternative to steps 5-6: 7,8-Dihydroneopterin 3'-triphosphate <=> 7,8-Dihydroneopterin. 7,8-Dihydroneopterin 3'-triphosphate + 3 H2O <=> 7,8-Dihydroneopterin + 3 Orthophosphate (R04620, EC 3.1.3.1). Catalysed by alkaline phosphatase: LF599_14940.
(7) 7,8-Dihydroneopterin <=> 6-(Hydroxymethyl)-7,8-dihydropterin. Reaction R03504.
(8) 6-(Hydroxymethyl)-7,8-dihydropterin <=> 6-Hydroxymethyl-7,8-dihydropterin diphosphate. ATP + 6-(Hydroxymethyl)-7,8-dihydropterin <=> AMP + 6-Hydroxymethyl-7,8-dihydropterin diphosphate (R03503, EC 2.7.6.3). Catalysed by 2-amino-4-hydroxy-6-hydroxymethyldihydropteridine diphosphokinase: folK (LF599_09480).
(9) From the product of step 7: 6-(Hydroxymethyl)-7,8-dihydropterin <=> Dihydropteroate. 6-(Hydroxymethyl)-7,8-dihydropterin + 4-Aminobenzoate <=> Dihydropteroate + H2O (R03066, EC 2.5.1.15). Catalysed by dihydropteroate synthase: folP (LF599_11585).
(10) From the product of step 8: 6-Hydroxymethyl-7,8-dihydropterin diphosphate <=> Dihydropteroate. 6-Hydroxymethyl-7,8-dihydropterin diphosphate + 4-Aminobenzoate <=> Diphosphate + Dihydropteroate (R03067, EC 2.5.1.15). Catalysed by dihydropteroate synthase: folP.
(11) Dihydropteroate <=> Dihydrofolate. ATP + Dihydropteroate + L-Glutamate <=> ADP + Orthophosphate + Dihydrofolate (R02237, EC 6.3.2.12, 6.3.2.17). Catalysed by dihydrofolate synthase / folylpolyglutamate synthase: LF599_11985.
(12) Dihydrofolate <=> Tetrahydrofolate. Reaction R00936 or R00939.

## Reaction sequence 43 (genes listed for only part of it)
(1) L-Aspartate <=> 4-Phospho-L-aspartate. Reaction R00480 (LF599_08390), as in step 1 of reaction sequence 5.
(2) 4-Phospho-L-aspartate <=> L-Aspartate 4-semialdehyde. Reaction R02291 (LF599_10740), as in step 2 of reaction sequence 5.
(3) L-Aspartate 4-semialdehyde <=> (2S,4S)-4-Hydroxy-2,3,4,5-tetrahydrodipicolinate. Reaction R10147 (dapA), as in step 3 of reaction sequence 5.
(4) (2S,4S)-4-Hydroxy-2,3,4,5-tetrahydrodipicolinate <=> 2,3,4,5-Tetrahydrodipicolinate. Reaction R04198 (dapB), as in step 4 of reaction sequence 5. Alternatively: Reaction R04199 (dapB), as in step 4 of reaction sequence 5.
(5) 2,3,4,5-Tetrahydrodipicolinate <=> N-Succinyl-2-L-amino-6-oxoheptanedioate. Reaction R04365.
(6) N-Succinyl-2-L-amino-6-oxoheptanedioate <=> N-Succinyl-LL-2,6-diaminoheptanedioate. N-Succinyl-LL-2,6-diaminoheptanedioate + 2-Oxoglutarate <=> N-Succinyl-2-L-amino-6-oxoheptanedioate + L-Glutamate (R04475, EC 2.6.1.17). Catalysed by acetylornithine/N-succinyldiaminopimelate aminotransferase: LF599_09630.
(7) N-Succinyl-LL-2,6-diaminoheptanedioate <=> LL-2,6-Diaminoheptanedioate. N-Succinyl-LL-2,6-diaminoheptanedioate + H2O <=> Succinate + LL-2,6-Diaminoheptanedioate (R02734, EC 3.5.1.18). Catalysed by succinyl-diaminopimelate desuccinylase: LF599_09760.
(8) LL-2,6-Diaminoheptanedioate <=> meso-2,6-Diaminoheptanedioate. Reaction R02735 (dapF), as in step 6 of reaction sequence 5.
(9) meso-2,6-Diaminoheptanedioate <=> L-Lysine. Reaction R00451 (lysA), as in step 7 of reaction sequence 5.

## Reaction sequence 44 (genes listed for only part of it)
(1) GTP <=> 2,5-Diamino-6-(5-phospho-D-ribosylamino)pyrimidin-4(3H)-one. GTP + 4 H2O <=> Formate + 2,5-Diamino-6-(5-phospho-D-ribosylamino)pyrimidin-4(3H)-one + 2 Orthophosphate (R00425, EC 3.5.4.25). Catalysed by 3,4-dihydroxy 2-butanone 4-phosphate synthase / GTP cyclohydrolase II: LF599_15350.
(2) 2,5-Diamino-6-(5-phospho-D-ribosylamino)pyrimidin-4(3H)-one <=> 5-Amino-6-(5'-phosphoribosylamino)uracil. 2,5-Diamino-6-(5-phospho-D-ribosylamino)pyrimidin-4(3H)-one + H2O <=> 5-Amino-6-(5'-phosphoribosylamino)uracil + Ammonia (R03459, EC 3.5.4.26). Catalysed by diaminohydroxyphosphoribosylaminopyrimidine deaminase / 5-amino-6-(5-phosphoribosylamino)uracil reductase: ribD (LF599_15315).
(3) 5-Amino-6-(5'-phosphoribosylamino)uracil <=> 5-Amino-6-(5'-phospho-D-ribitylamino)uracil. 5-Amino-6-(5'-phospho-D-ribitylamino)uracil + NADP+ <=> 5-Amino-6-(5'-phosphoribosylamino)uracil + NADPH + H+ (R03458, EC 1.1.1.193). Catalysed by diaminohydroxyphosphoribosylaminopyrimidine deaminase / 5-amino-6-(5-phosphoribosylamino)uracil reductase: ribD.
(4) 5-Amino-6-(5'-phospho-D-ribitylamino)uracil <=> 5-Amino-6-(1-D-ribitylamino)uracil. Reaction R07280.
(5) New starting compound: D-Ribulose 5-phosphate <=> L-3,4-Dihydroxybutan-2-one 4-phosphate. D-Ribulose 5-phosphate <=> L-3,4-Dihydroxybutan-2-one 4-phosphate + Formate (R07281, EC 4.1.99.12). Catalysed by 3,4-dihydroxy 2-butanone 4-phosphate synthase: ribB (LF599_15600); 3,4-dihydroxy 2-butanone 4-phosphate synthase / GTP cyclohydrolase II: LF599_15350.
(6) 5-Amino-6-(1-D-ribitylamino)uracil + L-3,4-Dihydroxybutan-2-one 4-phosphate <=> 6,7-Dimethyl-8-(D-ribityl)lumazine. 5-Amino-6-(1-D-ribitylamino)uracil + L-3,4-Dihydroxybutan-2-one 4-phosphate <=> 6,7-Dimethyl-8-(D-ribityl)lumazine + 2 H2O + Orthophosphate (R04457, EC 2.5.1.78). Catalysed by 6,7-dimethyl-8-ribityllumazine synthase: ribE (LF599_15345).
(7) 6,7-Dimethyl-8-(D-ribityl)lumazine <=> Riboflavin. 2 6,7-Dimethyl-8-(D-ribityl)lumazine <=> Riboflavin + 5-Amino-6-(1-D-ribitylamino)uracil (R00066, EC 2.5.1.9). Catalysed by riboflavin synthase: LF599_15330.
(8) Riboflavin <=> FMN. ATP + Riboflavin <=> ADP + FMN (R00549, EC 2.7.1.26). Catalysed by riboflavin kinase / FMN adenylyltransferase: LF599_04500.
(9) FMN <=> FAD. ATP + FMN <=> Diphosphate + FAD (R00161, EC 2.7.7.2). Catalysed by riboflavin kinase / FMN adenylyltransferase: LF599_04500.

## Reaction sequence 45 (genes listed for only part of it)
(1) 5-Phospho-alpha-D-ribose 1-diphosphate <=> 1-(5-Phospho-D-ribosyl)-ATP. 1-(5-Phospho-D-ribosyl)-ATP + Diphosphate <=> ATP + 5-Phospho-alpha-D-ribose 1-diphosphate (R01071, EC 2.4.2.17). Catalysed by ATP phosphoribosyltransferase: hisG (LF599_01245).
(2) 1-(5-Phospho-D-ribosyl)-ATP <=> Phosphoribosyl-AMP. Reaction R04035.
(3) Phosphoribosyl-AMP <=> 5-(5-Phospho-D-ribosylaminoformimino)-1-(5-phosphoribosyl)-imidazole-4-carboxamide. Phosphoribosyl-AMP + H2O <=> 5-(5-Phospho-D-ribosylaminoformimino)-1-(5-phosphoribosyl)-imidazole-4-carboxamide (R04037, EC 3.5.4.19). Catalysed by phosphoribosyl-AMP cyclohydrolase: hisI (LF599_01240).
(4) 5-(5-Phospho-D-ribosylaminoformimino)-1-(5-phosphoribosyl)-imidazole-4-carboxamide <=> N-(5'-Phospho-D-1'-ribulosylformimino)-5-amino-1-(5''-phospho-D-ribosyl)-4-imidazolecarboxamide (R04640, EC 5.3.1.16). Catalysed by phosphoribosylformimino-5-aminoimidazole carboxamide ribotide isomerase: hisA (LF599_05370).
(5) N-(5'-Phospho-D-1'-ribulosylformimino)-5-amino-1-(5''-phospho-D-ribosyl)-4-imidazolecarboxamide <=> D-erythro-1-(Imidazol-4-yl)glycerol 3-phosphate. N-(5'-Phospho-D-1'-ribulosylformimino)-5-amino-1-(5''-phospho-D-ribosyl)-4-imidazolecarboxamide + L-Glutamine <=> D-erythro-1-(Imidazol-4-yl)glycerol 3-phosphate + 1-(5'-Phosphoribosyl)-5-amino-4-imidazolecarboxamide + L-Glutamate (R04558, EC 4.3.2.10). Catalysed by imidazole glycerol-phosphate synthase subunit HisF: hisF (LF599_10405); imidazole glycerol-phosphate synthase subunit HisH: hisH (LF599_10400).
(6) D-erythro-1-(Imidazol-4-yl)glycerol 3-phosphate <=> 3-(Imidazol-4-yl)-2-oxopropyl phosphate. D-erythro-1-(Imidazol-4-yl)glycerol 3-phosphate <=> 3-(Imidazol-4-yl)-2-oxopropyl phosphate + H2O (R03457, EC 4.2.1.19). Catalysed by imidazoleglycerol-phosphate dehydratase: hisB (LF599_05360).
(7) 3-(Imidazol-4-yl)-2-oxopropyl phosphate <=> L-Histidinol phosphate. L-Histidinol phosphate + 2-Oxoglutarate <=> 3-(Imidazol-4-yl)-2-oxopropyl phosphate + L-Glutamate (R03243, EC 2.6.1.9). Catalysed by histidinol-phosphate aminotransferase: hisC (LF599_17985).
(8) L-Histidinol phosphate <=> L-Histidinol. Reaction R03013.
(9) L-Histidinol <=> L-Histidinal. L-Histidinol + NAD+ <=> L-Histidinal + NADH + H+ (R03012, EC 1.1.1.23). Catalysed by histidinol dehydrogenase: hisD (LF599_11730).
(10) L-Histidinal <=> L-Histidine. L-Histidinal + H2O + NAD+ <=> L-Histidine + NADH + H+ (R01163, EC 1.1.1.23). Catalysed by histidinol dehydrogenase: hisD.

## Reaction sequence 46
(1) ADP <=> dADP. dADP + Thioredoxin disulfide + H2O <=> Thioredoxin + ADP (R02017, EC 1.17.4.1). Catalysed by ribonucleoside-diphosphate reductase alpha chain: LF599_16085.
(2) dADP <=> dATP. ATP + dADP <=> ADP + dATP (R01137, EC 2.7.4.6). Catalysed by nucleoside-diphosphate kinase: ndk.
(3) New starting compound: GDP <=> dGDP. dGDP + Thioredoxin disulfide + H2O <=> GDP + Thioredoxin (R02019, EC 1.17.4.1). Catalysed by ribonucleoside-diphosphate reductase alpha chain: LF599_16085.
(4) dGDP <=> dGTP. ATP + dGDP <=> ADP + dGTP (R01857, EC 2.7.4.6). Catalysed by nucleoside-diphosphate kinase: ndk.
(5) New starting compound: CDP <=> dCDP. dCDP + Thioredoxin disulfide + H2O <=> Thioredoxin + CDP (R02024, EC 1.17.4.1). Catalysed by ribonucleoside-diphosphate reductase alpha chain: LF599_16085.
(6) dCDP <=> dCTP. ATP + dCDP <=> ADP + dCTP (R02326, EC 2.7.4.6). Catalysed by nucleoside-diphosphate kinase: ndk.
(7) New starting compound: UDP <=> dUDP. dUDP + Thioredoxin disulfide + H2O <=> Thioredoxin + UDP (R02018, EC 1.17.4.1). Catalysed by ribonucleoside-diphosphate reductase alpha chain: LF599_16085.
(8) dUDP <=> dUTP. ATP + dUDP <=> ADP + dUTP (R02331, EC 2.7.4.6). Catalysed by nucleoside-diphosphate kinase: ndk.

## Reaction sequence 47 (genes listed for only part of it)
(1) UDP-N-acetyl-alpha-D-glucosamine <=> UDP-3-O-(3-hydroxytetradecanoyl)-N-acetylglucosamine. (3R)-3-Hydroxytetradecanoyl-[acyl-carrier protein] + UDP-N-acetyl-alpha-D-glucosamine <=> Acyl-carrier protein + UDP-3-O-(3-hydroxytetradecanoyl)-N-acetylglucosamine (R04567, EC 2.3.1.129). Catalysed by UDP-N-acetylglucosamine acyltransferase: lpxA (LF599_10225).
(2) UDP-3-O-(3-hydroxytetradecanoyl)-N-acetylglucosamine <=> UDP-3-O-(3-hydroxytetradecanoyl)-D-glucosamine. UDP-3-O-(3-hydroxytetradecanoyl)-N-acetylglucosamine + H2O <=> UDP-3-O-(3-hydroxytetradecanoyl)-D-glucosamine + Acetate (R04587, EC 3.5.1.108). Catalysed by UDP-3-O-[3-hydroxymyristoyl] N-acetylglucosamine deacetylase: lpxC (LF599_10495).
(3) UDP-3-O-(3-hydroxytetradecanoyl)-D-glucosamine <=> UDP-2,3-bis(3-hydroxytetradecanoyl)glucosamine. UDP-3-O-(3-hydroxytetradecanoyl)-D-glucosamine + (3R)-3-Hydroxytetradecanoyl-[acyl-carrier protein] <=> UDP-2,3-bis(3-hydroxytetradecanoyl)glucosamine + Acyl-carrier protein (R04550, EC 2.3.1.191). Catalysed by UDP-3-O-[3-hydroxymyristoyl] glucosamine N-acyltransferase: lpxD (LF599_10235).
(4) UDP-2,3-bis(3-hydroxytetradecanoyl)glucosamine <=> Lipid X. UDP-2,3-bis(3-hydroxytetradecanoyl)glucosamine + H2O <=> UMP + Lipid X (R04549, EC 3.6.1.54). Catalysed by UDP-2,3-diacylglucosamine hydrolase: lpxI (LF599_10220).
(5) UDP-2,3-bis(3-hydroxytetradecanoyl)glucosamine + Lipid X <=> Lipid A disaccharide. UDP-2,3-bis(3-hydroxytetradecanoyl)glucosamine + Lipid X <=> UDP + Lipid A disaccharide (R04606, EC 2.4.1.182). Catalysed by lipid-A-disaccharide synthase: lpxB (LF599_02875), lpxB (LF599_05185).
(6) Lipid A disaccharide <=> 2,3,2'3'-Tetrakis(3-hydroxytetradecanoyl)-D-glucosaminyl-1,6-beta-D-glucosamine 1,4'-bisphosphate. ATP + Lipid A disaccharide <=> ADP + 2,3,2'3'-Tetrakis(3-hydroxytetradecanoyl)-D-glucosaminyl-1,6-beta-D-glucosamine 1,4'-bisphosphate (R04657, EC 2.7.1.130). Catalysed by tetraacyldisaccharide 4'-kinase: lpxK (LF599_14920).
(7) 2,3,2'3'-Tetrakis(3-hydroxytetradecanoyl)-D-glucosaminyl-1,6-beta-D-glucosamine 1,4'-bisphosphate <=> 3-Deoxy-D-manno-octulosonyl-lipid IV(A). 2,3,2'3'-Tetrakis(3-hydroxytetradecanoyl)-D-glucosaminyl-1,6-beta-D-glucosamine 1,4'-bisphosphate + CMP-3-deoxy-D-manno-octulosonate <=> 3-Deoxy-D-manno-octulosonyl-lipid IV(A) + CMP (R04658, EC 2.4.99.12). Catalysed by 3-deoxy-D-manno-octulosonic-acid transferase: LF599_05655.
(8) 3-Deoxy-D-manno-octulosonyl-lipid IV(A) <=> KDO2-lipid IVA. 3-Deoxy-D-manno-octulosonyl-lipid IV(A) + CMP-3-deoxy-D-manno-octulosonate <=> KDO2-lipid IVA + CMP (R05074, EC 2.4.99.13). Catalysed by 3-deoxy-D-manno-octulosonic-acid transferase: LF599_05655.
(9) KDO2-lipid IVA <=> Lauroyl-KDO2-lipid IV(A). Reaction R05146.
(10) Lauroyl-KDO2-lipid IV(A) <=> KDO2-lipid A. Reaction R05075.

## Reaction sequence 48 (genes listed for only part of it)
(1) Cob(II)yrinate a,c diamide <=> Adenosyl cobyrinate a,c diamide. Reaction R12184.
(2) Adenosyl cobyrinate a,c diamide <=> Adenosyl cobyrinate hexaamide. Adenosyl cobyrinate a,c diamide + 4 L-Glutamine + 4 ATP + 4 H2O <=> Adenosyl cobyrinate hexaamide + 4 L-Glutamate + 4 Orthophosphate + 4 ADP (R05225, EC 6.3.5.10). Catalysed by adenosylcobyric acid synthase: LF599_15500.
(3) Adenosyl cobyrinate hexaamide <=> Adenosyl cobinamide. ATP + Adenosyl cobyrinate hexaamide + (R)-1-Aminopropan-2-ol <=> ADP + Orthophosphate + Adenosyl cobinamide (R07302, EC 6.3.1.10). Catalysed by adenosylcobinamide-phosphate synthase: cbiB (LF599_09695).
(4) Adenosyl cobinamide <=> Adenosyl cobinamide phosphate. Adenosyl cobinamide + ATP <=> Adenosyl cobinamide phosphate + ADP (R05221, EC 2.7.1.156). Catalysed by adenosylcobinamide kinase / adenosylcobinamide-phosphate guanylyltransferase: LF599_12810. Alternatively: Adenosyl cobinamide + GTP <=> Adenosyl cobinamide phosphate + GDP (R06558, EC 2.7.1.156). Catalysed by adenosylcobinamide kinase / adenosylcobinamide-phosphate guanylyltransferase: LF599_12810.
- Alternative to steps 3-4: Adenosyl cobyrinate hexaamide <=> Adenosyl cobinamide phosphate. Adenosyl cobyrinate hexaamide + D-1-Aminopropan-2-ol O-phosphate + ATP <=> Adenosyl cobinamide phosphate + ADP + Orthophosphate (R06529, EC 6.3.1.10). Catalysed by adenosylcobinamide-phosphate synthase: cbiB.
(5) Adenosyl cobinamide phosphate <=> Adenosine-GDP-cobinamide. Adenosyl cobinamide phosphate + GTP <=> Adenosine-GDP-cobinamide + Diphosphate (R05222, EC 2.7.7.62). Catalysed by adenosylcobinamide kinase / adenosylcobinamide-phosphate guanylyltransferase: LF599_12810.
(6) New starting compound: Dimethylbenzimidazole <=> N1-(5-Phospho-alpha-D-ribosyl)-5,6-dimethylbenzimidazole. Nicotinate D-ribonucleotide + Dimethylbenzimidazole <=> Nicotinate + N1-(5-Phospho-alpha-D-ribosyl)-5,6-dimethylbenzimidazole + H+ (R04148, EC 2.4.2.21). Catalysed by nicotinate-nucleotide--dimethylbenzimidazole phosphoribosyltransferase: cobT (LF599_15415).
(7) N1-(5-Phospho-alpha-D-ribosyl)-5,6-dimethylbenzimidazole <=> alpha-Ribazole. Reaction R04594.
(8) Adenosine-GDP-cobinamide + alpha-Ribazole <=> Cobamide coenzyme. Cobamide coenzyme + GMP <=> Adenosine-GDP-cobinamide + alpha-Ribazole (R05223, EC 2.7.8.26). Catalysed by adenosylcobinamide-GDP ribazoletransferase: LF599_15575.

## Reaction sequence 49 (genes listed for only part of it)
(1) Malonyl-[acyl-carrier protein] <=> Malonyl-[acp] methyl ester. Reaction R09543.
(2) Malonyl-[acp] methyl ester <=> 3-Ketoglutaryl-[acp] methyl ester. Malonyl-[acp] methyl ester + Malonyl-[acyl-carrier protein] <=> 3-Ketoglutaryl-[acp] methyl ester + CO2 + Acyl-carrier protein (R10115, EC 2.3.1.179, 2.3.1.41). Catalysed by 3-oxoacyl-[acyl-carrier-protein] synthase I: LF599_06705; 3-oxoacyl-[acyl-carrier-protein] synthase II: LF599_06715, fabF.
(3) 3-Ketoglutaryl-[acp] methyl ester <=> 3-Hydroxyglutaryl-[acp] methyl ester. 3-Ketoglutaryl-[acp] methyl ester + NADPH + H+ <=> 3-Hydroxyglutaryl-[acp] methyl ester + NADP+ (R10116, EC 1.1.1.100). Catalysed by 3-oxoacyl-[acyl-carrier protein] reductase: fabG.
(4) 3-Hydroxyglutaryl-[acp] methyl ester <=> Enoylglutaryl-[acp] methyl ester. 3-Hydroxyglutaryl-[acp] methyl ester <=> Enoylglutaryl-[acp] methyl ester + H2O (R10117, EC 4.2.1.59). Catalysed by 3-hydroxyacyl-[acyl-carrier-protein] dehydratase: LF599_06755, fabZ.
(5) Enoylglutaryl-[acp] methyl ester <=> Glutaryl-[acp] methyl ester. Enoylglutaryl-[acp] methyl ester + NADPH + H+ <=> Glutaryl-[acp] methyl ester + NADP+ (R10118, EC 1.3.1.10). Catalysed by enoyl-[acyl-carrier protein] reductase I: LF599_00135.
(6) Glutaryl-[acp] methyl ester <=> 3-Ketopimeloyl-[acp] methyl ester. Glutaryl-[acp] methyl ester + Malonyl-[acyl-carrier protein] <=> 3-Ketopimeloyl-[acp] methyl ester + CO2 + Acyl-carrier protein (R10119, EC 2.3.1.179, 2.3.1.41). Catalysed by 3-oxoacyl-[acyl-carrier-protein] synthase I: LF599_06705; 3-oxoacyl-[acyl-carrier-protein] synthase II: LF599_06715, fabF.
(7) 3-Ketopimeloyl-[acp] methyl ester <=> 3-Hydroxypimeloyl-[acp] methyl ester. 3-Ketopimeloyl-[acp] methyl ester + NADPH + H+ <=> 3-Hydroxypimeloyl-[acp] methyl ester + NADP+ (R10120, EC 1.1.1.100). Catalysed by 3-oxoacyl-[acyl-carrier protein] reductase: fabG.
(8) 3-Hydroxypimeloyl-[acp] methyl ester <=> Enoylpimeloyl-[acp] methyl ester. 3-Hydroxypimeloyl-[acp] methyl ester <=> Enoylpimeloyl-[acp] methyl ester + H2O (R10121, EC 4.2.1.59). Catalysed by 3-hydroxyacyl-[acyl-carrier-protein] dehydratase: LF599_06755, fabZ.
(9) Enoylpimeloyl-[acp] methyl ester <=> Pimeloyl-[acyl-carrier protein] methyl ester. Enoylpimeloyl-[acp] methyl ester + NADPH + H+ <=> Pimeloyl-[acyl-carrier protein] methyl ester + NADP+ (R10122, EC 1.3.1.10). Catalysed by enoyl-[acyl-carrier protein] reductase I: LF599_00135.
(10) Pimeloyl-[acyl-carrier protein] methyl ester <=> Pimeloyl-[acyl-carrier protein]. Reaction R09725.

## Reaction sequence 50 (genes listed for only part of it)
(1) Sulfur-carrier protein <=> Adenylyl-[sulfur-carrier protein]. Sulfur-carrier protein + ATP <=> Adenylyl-[sulfur-carrier protein] + Diphosphate (R07459, EC 2.7.7.73). Catalysed by sulfur carrier protein ThiS adenylyltransferase: LF599_10675, thiF (LF599_11515).
(2) Adenylyl-[sulfur-carrier protein] <=> Thiocarboxy-[sulfur-carrier protein]. Reaction R07461.
(3) New starting compound: L-Tyrosine <=> Iminoglycine. L-Tyrosine + S-Adenosyl-L-methionine + Reduced acceptor <=> Iminoglycine + 4-Cresol + 5'-Deoxyadenosine + L-Methionine + Acceptor (R10246, EC 4.1.99.19). Catalysed by 2-iminoacetate synthase: hydG (LF599_02800), thiH (LF599_11520).
(4) 1-Deoxy-D-xylulose 5-phosphate + Iminoglycine + Thiocarboxy-[sulfur-carrier protein] <=> 2-[(2R,5Z)-2-Carboxy-4-methylthiazol-5(2H)-ylidene]ethyl phosphate. 1-Deoxy-D-xylulose 5-phosphate + Iminoglycine + Thiocarboxy-[sulfur-carrier protein] <=> 2-[(2R,5Z)-2-Carboxy-4-methylthiazol-5(2H)-ylidene]ethyl phosphate + Sulfur-carrier protein + 2 H2O (R10247, EC 2.8.1.10). Catalysed by thiazole synthase: LF599_11525.
(5) 2-[(2R,5Z)-2-Carboxy-4-methylthiazol-5(2H)-ylidene]ethyl phosphate <=> 2-(2-Carboxy-4-methylthiazol-5-yl)ethyl phosphate. Reaction R09977.
(6) New starting compound: Aminoimidazole ribotide <=> 4-Amino-2-methyl-5-(phosphooxymethyl)pyrimidine. Aminoimidazole ribotide + S-Adenosyl-L-methionine <=> 4-Amino-2-methyl-5-(phosphooxymethyl)pyrimidine + 5'-Deoxyadenosine + L-Methionine + Formate + CO (R03472, EC 4.1.99.17). Catalysed by phosphomethylpyrimidine synthase: thiC (LF599_11505).
(7) 4-Amino-2-methyl-5-(phosphooxymethyl)pyrimidine <=> 4-Amino-5-hydroxymethyl-2-methylpyrimidine diphosphate. Reaction R04509 (thiD), as in step 3 of reaction sequence 24.
(8) 4-Amino-5-hydroxymethyl-2-methylpyrimidine diphosphate + 2-(2-Carboxy-4-methylthiazol-5-yl)ethyl phosphate <=> Thiamin monophosphate. 4-Amino-5-hydroxymethyl-2-methylpyrimidine diphosphate + 2-(2-Carboxy-4-methylthiazol-5-yl)ethyl phosphate <=> Thiamin monophosphate + Diphosphate + CO2 (R10712, EC 2.5.1.3). Catalysed by thiamine-phosphate pyrophosphorylase: thiE; hydroxymethylpyrimidine kinase / phosphomethylpyrimidine kinase / thiamine-phosphate diphosphorylase: thiD.
(9) Thiamin monophosphate <=> Thiamin diphosphate. ATP + Thiamin monophosphate <=> ADP + Thiamin diphosphate (R00617, EC 2.7.4.16). Catalysed by thiamine-monophosphate kinase: thiL (LF599_08270).

## Reaction sequence 51 (genes listed for only part of it)
(1) L-Aspartate <=> 4-Phospho-L-aspartate. Reaction R00480 (LF599_08390), as in step 1 of reaction sequence 5.
(2) 4-Phospho-L-aspartate <=> L-Aspartate 4-semialdehyde. Reaction R02291 (LF599_10740), as in step 2 of reaction sequence 5.
(3) L-Aspartate 4-semialdehyde <=> L-Homoserine. L-Homoserine + NAD+ <=> L-Aspartate 4-semialdehyde + NADH + H+ (R01773, EC 1.1.1.3). Catalysed by homoserine dehydrogenase: LF599_10020. Alternatively: L-Homoserine + NADP+ <=> L-Aspartate 4-semialdehyde + NADPH + H+ (R01775, EC 1.1.1.3). Catalysed by homoserine dehydrogenase: LF599_10020.
(4) L-Homoserine <=> O-Succinyl-L-homoserine. Succinyl-CoA + L-Homoserine <=> CoA + O-Succinyl-L-homoserine (R01777, EC 2.3.1.46). Catalysed by homoserine O-acetyltransferase/O-succinyltransferase: LF599_01015.
(5) O-Succinyl-L-homoserine <=> L-Cystathionine. Reaction R03260.
(6) From the product of step 3: L-Homoserine <=> O-Phospho-L-homoserine. Reaction R01771.
(7) O-Phospho-L-homoserine <=> L-Cystathionine. Reaction R13363.
(8) L-Cystathionine <=> L-Homocysteine. Reaction R01286.
(9) L-Homocysteine <=> L-Methionine. 5-Methyltetrahydrofolate + L-Homocysteine <=> Tetrahydrofolate + L-Methionine (R00946, EC 2.1.1.13). Catalysed by 5-methyltetrahydrofolate--homocysteine methyltransferase: LF599_01125. Alternatively: 5-Methyltetrahydropteroyltri-L-glutamate + L-Homocysteine <=> Tetrahydropteroyltri-L-glutamate + L-Methionine (R04405, EC 2.1.1.14). Catalysed by 5-methyltetrahydropteroyltriglutamate--homocysteine methyltransferase: metE (LF599_07305).

## Reaction sequence 52 (genes listed for only part of it)
(1) L-Glutamyl-tRNA(Glu) <=> (S)-4-Amino-5-oxopentanoate. L-Glutamyl-tRNA(Glu) + NADPH + H+ <=> (S)-4-Amino-5-oxopentanoate + tRNA(Glu) + NADP+ (R04109, EC 1.2.1.70). Catalysed by glutamyl-tRNA reductase: hemA (LF599_09560).
(2) (S)-4-Amino-5-oxopentanoate <=> 5-Aminolevulinate. 5-Aminolevulinate <=> (S)-4-Amino-5-oxopentanoate (R02272, EC 5.4.3.8). Catalysed by glutamate-1-semialdehyde 2,1-aminomutase: hemL (LF599_18160).
(3) 5-Aminolevulinate <=> Porphobilinogen. 2 5-Aminolevulinate <=> Porphobilinogen + 2 H2O (R00036, EC 4.2.1.24). Catalysed by porphobilinogen synthase: hemB (LF599_06070).
(4) Porphobilinogen <=> Hydroxymethylbilane. 4 Porphobilinogen + H2O <=> Hydroxymethylbilane + 4 Ammonia (R00084, EC 2.5.1.61). Catalysed by hydroxymethylbilane synthase: hemC (LF599_15405).
(5) Hydroxymethylbilane <=> Uroporphyrinogen III. Hydroxymethylbilane <=> Uroporphyrinogen III + H2O (R03165, EC 4.2.1.75). Catalysed by uroporphyrinogen III methyltransferase / synthase: cobA.
(6) Uroporphyrinogen III <=> Precorrin 2. Reaction R03194 (cobA), as in step 1 of reaction sequence 38.
(7) Precorrin 2 <=> Sirohydrochlorin. Reaction R03947 (LF599_09550), as in step 2 of reaction sequence 38.
(8) Sirohydrochlorin <=> Siroheme. Reaction R02864.

## Reaction sequence 53 (genes listed for only part of it)
(1) Uroporphyrinogen III <=> Precorrin 2. Reaction R03194 (cobA), as in step 1 of reaction sequence 38.
(2) Precorrin 2 <=> Precorrin 3A. S-Adenosyl-L-methionine + Precorrin 2 <=> S-Adenosyl-L-homocysteine + Precorrin 3A + H+ (R03948, EC 2.1.1.130). Catalysed by precorrin-2/cobalt-factor-2 C20-methyltransferase: cobI.
(3) Precorrin 3A <=> Precorrin 3B. Reaction R05217.
(4) Precorrin 3B <=> Precorrin 4. S-Adenosyl-L-methionine + Precorrin 3B <=> S-Adenosyl-L-homocysteine + Precorrin 4 (R05180, EC 2.1.1.131). Catalysed by precorrin-3B C17-methyltransferase / cobalt-factor III methyltransferase: cobJ.
(5) Precorrin 4 <=> Precorrin 5. S-Adenosyl-L-methionine + Precorrin 4 <=> S-Adenosyl-L-homocysteine + Precorrin 5 (R05181, EC 2.1.1.133). Catalysed by precorrin-4/cobalt-precorrin-4 C11-methyltransferase: cobM.
(6) Precorrin 5 <=> Precorrin 6X. Reaction R05219.
(7) Precorrin 6X <=> Precorrin 6Y. Reaction R05150.
(8) Precorrin 6Y <=> Precorrin 8X. 2 S-Adenosyl-L-methionine + Precorrin 6Y <=> 2 S-Adenosyl-L-homocysteine + Precorrin 8X + CO2 (R05149, EC 2.1.1.132). Catalysed by precorrin-6B C5,15-methyltransferase / cobalt-precorrin-6B C5,C15-methyltransferase: cbiE.
(9) Precorrin 8X <=> Hydrogenobyrinate (R05177, EC 5.4.99.61). Catalysed by precorrin-8X/cobalt-precorrin-8 methylmutase: LF599_06940.
(10) Hydrogenobyrinate <=> Hydrogenobyrinate a,c diamide. Hydrogenobyrinate + 2 L-Glutamine + 2 ATP + 2 H2O <=> Hydrogenobyrinate a,c diamide + 2 Orthophosphate + 2 L-Glutamate + 2 ADP (R05224, EC 6.3.5.9). Catalysed by cobyrinic acid a,c-diamide synthase: LF599_15690, LF599_16320.
(11) Hydrogenobyrinate a,c diamide <=> Cob(II)yrinate a,c diamide. Reaction R05227.

## Reaction sequence 54
(1) L-Glutamine <=> Carbamoyl phosphate. 2 ATP + L-Glutamine + HCO3- + H2O <=> 2 ADP + Orthophosphate + L-Glutamate + Carbamoyl phosphate (R00575, EC 6.3.5.5). Catalysed by carbamoyl-phosphate synthase large subunit: carB (LF599_11905); carbamoyl-phosphate synthase small subunit: carA (LF599_05645).
(2) Carbamoyl phosphate <=> N-Carbamoyl-L-aspartate. Carbamoyl phosphate + L-Aspartate <=> Orthophosphate + N-Carbamoyl-L-aspartate (R01397, EC 2.1.3.2). Catalysed by aspartate carbamoyltransferase catalytic subunit: LF599_00860.
(3) N-Carbamoyl-L-aspartate <=> (S)-Dihydroorotate. (S)-Dihydroorotate + H2O <=> N-Carbamoyl-L-aspartate (R01993, EC 3.5.2.3). Catalysed by dihydroorotase: LF599_00865.
(4) (S)-Dihydroorotate <=> Orotate. (S)-Dihydroorotate + NAD+ <=> Orotate + H+ + NADH (R01869, EC 1.3.1.14). Catalysed by dihydroorotate dehydrogenase (NAD+) catalytic subunit: LF599_11850.
(5) Orotate + 5-Phospho-alpha-D-ribose 1-diphosphate <=> Orotidine 5'-phosphate. Orotidine 5'-phosphate + Diphosphate <=> Orotate + 5-Phospho-alpha-D-ribose 1-diphosphate (R01870, EC 2.4.2.10). Catalysed by orotate phosphoribosyltransferase: pyrE (LF599_03415).
(6) Orotidine 5'-phosphate <=> UMP. Orotidine 5'-phosphate <=> UMP + CO2 (R00965, EC 4.1.1.23). Catalysed by orotidine-5'-phosphate decarboxylase: pyrF (LF599_05530).

## Reaction sequence 55
(1) UDP <=> dUDP. Reaction R02018 (LF599_16085), as in step 7 of reaction sequence 46.
(2) dUDP <=> dUTP. Reaction R02331 (ndk), as in step 8 of reaction sequence 46.
(3) dUTP <=> dUMP. dUTP + H2O <=> dUMP + Diphosphate (R02100, EC 3.6.1.23). Catalysed by dUTP diphosphatase: dut (LF599_09625).
(4) dUMP <=> dTMP. 5,10-Methylenetetrahydrofolate + dUMP + NADPH + H+ <=> Tetrahydrofolate + dTMP + NADP+ (R06613, EC 2.1.1.148). Catalysed by thymidylate synthase (FAD): thyX (LF599_06140).
(5) dTMP <=> dTDP. ATP + dTMP <=> ADP + dTDP (R02094, EC 2.7.4.9). Catalysed by dTMP kinase: tmk (LF599_08355).
(6) dTDP <=> dTTP. ATP + dTDP <=> ADP + dTTP (R02093, EC 2.7.4.6). Catalysed by nucleoside-diphosphate kinase: ndk.

## Reaction sequence 56 (genes listed for only part of it)
(1) Phosphoenolpyruvate + D-Erythrose 4-phosphate <=> 2-Dehydro-3-deoxy-D-arabino-heptonate 7-phosphate. Reaction R01826.
(2) 2-Dehydro-3-deoxy-D-arabino-heptonate 7-phosphate <=> 3-Dehydroquinate. Reaction R03083.
(3) 3-Dehydroquinate <=> 3-Dehydroshikimate. 3-Dehydroquinate <=> 3-Dehydroshikimate + H2O (R03084, EC 4.2.1.10). Catalysed by 3-dehydroquinate dehydratase II: LF599_09330.
(4) 3-Dehydroshikimate <=> Shikimate. Reaction R02413.
(5) Shikimate <=> Shikimate 3-phosphate. ATP + Shikimate <=> ADP + Shikimate 3-phosphate (R02412, EC 2.7.1.71). Catalysed by shikimate kinase: aroL (LF599_11335), thrB (LF599_15435).

Name of this pathway: Metabolic pathways - Pseudodesulfovibrio thermohalotolerans
KEGG pathway pthe01100
